One carbon pool by folate in Leptospira interrogans
Subsystem of 173.210 (emmamglass/PATHGENN), a genome-scale metabolic model of Leptospira interrogans. It holds 14 reactions and 12 genes.
The model file names no subsystems; reactions are grouped by the subsystem or pathway that their identifiers have in BiGG, VMH, KEGG or MetaCyc, so a group may be only a fragment of its pathway.
Gene identifiers with a prefix, such as eat:EAT1b_2867, appear to be sequence matches in KEGG and can belong to other species.

1. 10-Formyltetrahydrofolate:L-methionyl-tRNA N-formyltransferase, EC 2.1.2.9
   10-Formyltetrahydrofolate + L-Methionyl-tRNA ⇌ N-Formylmethionyl-tRNA + H+ + Tetrahydrofolate  (cytosol)
   Genes: eat:EAT1b_2867 or lil:LA_1596 or plu:plu4830 or lil:LA_2396

2. N2-Formyl-N1-(5-phospho-D-ribosyl)glycinamide formyltransferase, EC 2.1.2.2
   N-Formyl-GAR + 2 H+ + Tetrahydrofolate ⇌ GAR + H2O + 5-10-Methenyltetrahydrofolate  (cytosol)
   Genes: lil:LA_4266 or lil:LA_2282

3. Methenyltetrahydrofolate Cyclohydrolase, EC 3.5.4.9
   H+ + 10-Formyltetrahydrofolate ⇌ H2O + 5-10-Methenyltetrahydrofolate  (cytosol)
   Genes: lil:LA_1865

4. Methylenetetrahydrofolate Dehydrogenase (Nadp+), EC 1.5.1.5
   NADPH + 5-10-Methenyltetrahydrofolate ⇌ NADP + 5-10-Methylenetetrahydrofolate  (cytosol)
   Genes: lil:LA_1865

5. 5-Methyltetrahydrofolate:Nad+ Oxidoreductase, EC 1.5.1.20
   NADH + H+ + 5-10-Methylenetetrahydrofolate ⇌ 5-Methyltetrahydrofolate + NAD  (cytosol)
   Genes: bbar:RHAL1_02630 or lis:LIL_20002

6. 5,10-methylenetetrahydrofolate reductase (FADH)-(NADP), EC 1.5.1.20
   NADPH + H+ + 5-10-Methylenetetrahydrofolate ⇌ NADP + 5-Methyltetrahydrofolate  (cytosol)
   Genes: bbar:RHAL1_02630 or lis:LIL_20002

7. 5,6,7,8-Tetrahydrofolate:Nadp+ Oxidoreductase, EC 1.5.1.3
   Folate + 2 NADPH + 2 H+ ⇌ 2 NADP + Tetrahydrofolate  (cytosol)
   Genes: pmo:Pmob_0026

8. 5,6,7,8-tetrahydrofolate:NADP+ oxidoreductase, EC 1.5.1.3
   NADP + Tetrahydrofolate ⇌ NADPH + H+ + Dihydrofolate  (cytosol)
   Genes: pmo:Pmob_0026

9. Dihydrofolate:NAD+ oxidoreductase, EC 1.5.1.3
   NAD + Dihydrofolate ⇌ NADH + H+ + Folate  (cytosol)
   Genes: pmo:Pmob_0026

10. 5,6,7,8-Tetrahydrofolate:NAD+ oxidoreductase, EC 1.5.1.3
   2 NAD + Tetrahydrofolate ⇌ 2 NADH + 2 H+ + Folate  (cytosol)
   Genes: pmo:Pmob_0026

11. Dihydrofolate:NADP+ oxidoreductase, EC 1.5.1.3
   NADP + Dihydrofolate ⇌ NADPH + H+ + Folate  (cytosol)
   Genes: pmo:Pmob_0026

12. 5,6,7,8-Tetrahydrofolate:NAD+ oxidoreductase, EC 1.5.1.3
   NADH + H+ + Dihydrofolate ⇌ NAD + Tetrahydrofolate  (cytosol)
   Genes: pmo:Pmob_0026

13. RXN-6321, EC 2.1.2.10
   5-Formyltetrahydrofolate + H+ → 5-10-Methenyltetrahydrofolate + H2O  (cytosol)
   Genes: lil:LA_0362

14. 5-Formyltetrahydrofolate Cyclo-Ligase, EC 6.3.3.2
   ATP + 5-Formyltetrahydrofolate → ADP + Phosphate + 5-10-Methenyltetrahydrofolate  (cytosol)
   Genes: lil:LA_1247

Genes: eat:EAT1b_2867, lil:LA_1596, plu:plu4830, lil:LA_2396, lil:LA_0362, lil:LA_4266, lil:LA_2282, bbar:RHAL1_02630, lis:LIL_20002, pmo:Pmob_0026, lil:LA_1247, lil:LA_1865